One subsystem of bsubtilis (hollowjellyfish0405/GEM-Analysis-gapseq-AlphaGEM-Zebrafish), a genome-scale metabolic model of an organism or community that the file does not name: 5 reactions and 2 genes.

1. Allantoin amidohydrolase, EC 3.5.2.5
   H2O + Allantoin -> Allantoate  (cytosol)
   Genes: sp_O32137_O32137

2. allantoate amidinohydrolase (decarboxylating), EC 3.5.3.9
   H2O + 2 H+ + Allantoate -> CO2 + NH3 + Ureidoglycine  (cytosol)
   Genes: sp_O32149_O32149
   KEGG R02423; MetaNetX MNXR107497

3. allantoate amidohydrolase, EC 3.5.3.9
   2 H2O + 2 H+ + Allantoate -> CO2 + 2 NH3 + Ureidoglycolate  (cytosol)
   Genes: sp_O32149_O32149

4. Allantoin amidohydrolase, EC 3.5.2.5
   H2O + (R)-Allantoin -> Allantoate  (cytosol)
   Genes: sp_O32137_O32137

5. (S)(+)-Allantoin amidohydrolase, EC 3.5.2.5
   H2O + (S)-(+)-allantoin -> Allantoate  (cytosol)
   Genes: sp_O32137_O32137

Subsystem: allantoin degradation to ureidoglycolate II (ammonia producing)